# De Novo Triacylglycerol Biosynthesis TG(i-20:0/12:0/20:0) (SMP0039875, PW040779)

Organism: Homo sapiens
Category: Metabolic

## Description
A triglyceride (TG, triacylglycerol, TAG, or triacylglyceride) is an ester derived from glycerol and three fatty acids. Triglycerides are the main constituents of body fat in humans and other animals, as well as vegetable fat. They are also present in the blood to enable the bidirectional transference of adipose fat and blood glucose from the liver, and are a major component of human skin oils. (Wikipedia) De novo biosynthesis of triglycerides is also known as the phosphatidic acid pathway, and it is mainly associated with the liver and adipose tissue. All membrane-localized enzymes are coloured dark green in the image. First, dihydroxyacetone phosphate (or glycerone phosphate) from glycolysis is used by the cytosolic enzyme glycerol-3-phosphate dehydrogenase [NAD(+)] to synthesize sn-glycerol 3-phosphate. Second, the mitochondrial outer membrane enzyme glycerol-3-phosphate acyltransferase esterifies an acyl-group to the sn-1 position of sn-glycerol 3-phosphate to form 1-acyl-sn-glycerol 3-phosphate (lysophosphatidic acid or LPA). The next three steps are localized to the endoplasmic reticulum membrane. The enzyme 1-acyl-sn-glycerol-3-phosphate acyltransferase converts LPA into phosphatidic acid (1,2-diacyl-sn-glycerol 3-phosphate) by esterifying an acyl-group to the sn-2 position of the glycerol backbone. Next, magnesium-dependent phosphatidate phosphatase catalyzes the conversion of phosphatidic acid into diacylglycerol. Last, the enzyme diacylglycerol O-acyltransferase synthesizes triacylglycerol from diacylglycerol and a fatty acyl-CoA.

## Proteins
Glycerol-3-phosphate acyltransferase 1, mitochondrial (GPAM, Q9HCL2); Glycerol-3-phosphate dehydrogenase [NAD(+)], cytoplasmic (GPD1, P21695); 1-acyl-sn-glycerol-3-phosphate acyltransferase alpha (AGPAT1, Q99943); Diacylglycerol O-acyltransferase 1 (DGAT1, O75907); Phosphatidate phosphatase LPIN1 (LPIN1, Q14693)

## Metabolites
Coenzyme A; DG(i-20:0/12:0/0:0); Dihydroxyacetone phosphate; Eicosanoyl-CoA; Glycerol 3-phosphate; Hydrogen Ion; Isoeicosanoyl-CoA; LPA(i-20:0/0:0); Lauroyl-CoA; NAD; NADH; PA(i-20:0/12:0); Phosphate; TG(i-20:0/12:0/20:0); Water

## Steps
1. NADH + Dihydroxyacetone phosphate + Hydrogen Ion => NAD + Glycerol 3-phosphate; catalysed by Glycerol-3-phosphate dehydrogenase [NAD(+)], cytoplasmic (GPD1)
2. Isoeicosanoyl-CoA + Glycerol 3-phosphate => Coenzyme A + LPA(i-20:0/0:0); catalysed by Glycerol-3-phosphate acyltransferase 1, mitochondrial (GPAM)
3. LPA(i-20:0/0:0) + Lauroyl-CoA => Coenzyme A + PA(i-20:0/12:0); catalysed by 1-acyl-sn-glycerol-3-phosphate acyltransferase alpha (AGPAT1)
4. Water + PA(i-20:0/12:0) => DG(i-20:0/12:0/0:0) + Phosphate; catalysed by Phosphatidate phosphatase LPIN1 (LPIN1)
5. Eicosanoyl-CoA + DG(i-20:0/12:0/0:0) => Coenzyme A + TG(i-20:0/12:0/20:0); catalysed by Diacylglycerol O-acyltransferase 1 (DGAT1)

## Linked pathways
Glycolysis via Dihydroxyacetone phosphate

## References
PMID 18238778, PMID 21873652, PMID 16214399, PMID 8944226, PMID 24549054, PMID 7772607, PMID 14702039, PMID 17974005